AGORA2 Bacillus cereus AH676: Vitamin B12 metabolism
Organism: Bacillus cereus AH676
12 reactions and 10 genes.

- ATP + Cobinamide + H+ ⇌ Adenosyl cobinamide + triphosphate(5-) in the cytosol. Cobinamide adenyltransferase (EC 2.5.1.17), no gene assigned.
- Adenosyl cobinamide + ATP → Adenosyl cobinamide phosphate + ADP + H+ in the cytosol. Adenosyl cobinamide kinase (EC 2.7.1.156), no gene assigned.
- Adenosyl cobinamide phosphate + GTP + H+ → Adenosine-GDP-cobinamide + Diphosphate in the cytosol. Adenosyl cobinamide phosphate guanyltransferase (EC 2.7.1.156), no gene assigned.
- Adenosine-GDP-cobinamide + N1-(alpha-D-ribosyl)-5,6-dimethylbenzimidazole → Adenosylcobalamin + GMP + H+ in the cytosol. Adenosylcobalamin 5-phosphate synthase (EC 3.1.3.73), no gene assigned.
- S-Adenosyl-L-methionine + cobalt-precorrin 5 + H2O → Acetaldehyde + S-Adenosyl-L-homocysteine + cobalt-precorrin 6 + H+ in the cytosol. precorrin-5 C1-methyltransferase (EC 2.1.1.-), encoded by BCERE0027_RS05880 or WP_000444381.1.
- S-Adenosyl-L-methionine + Precorrin 1 ⇌ S-Adenosyl-L-homocysteine + dihydrosirohydrochlorin in the cytosol. S adenosyl L methionine precorrin 1 C methyltransferase, encoded by BCERE0027_RS10070 or BCERE0027_RS06930.
- S-Adenosyl-L-methionine + Uroporphyrinogen III ⇌ S-Adenosyl-L-homocysteine + H+ + Precorrin 1 in the cytosol. S adenosyl L methionine uroporphyrinogen III C methyltransferase, encoded by BCERE0027_RS06930 or BCERE0027_RS10070.
- dihydrosirohydrochlorin + NAD+ → H+ + NADH + sirohydrochlorin in the cytosol. sirohydrochlorin dehydrogenase (NAD) (EC 1.3.1.76, 2.1.1.107), encoded by 526991.3.4680_2.peg or 526991.3.4682_1.peg or 526991.3.5412_1.peg or 526991.3.5414_2.peg.
- Fe2+ + sirohydrochlorin → 3 H+ + Siroheme in the cytosol. sirohydrochlorin ferrochelatase (EC 2.1.1.107, 1.3.1.76, 4.99.1.4), no gene assigned.
- 2 S-Adenosyl-L-methionine + Coproporphyrinogen III → 2 CO2 + 2 5-Deoxyadenosine + 2 L-methionine + Protoporphyrinogen IX in the cytosol. Oxygen Independent coproporphyrinogen-III oxidase (EC 1.3.99.22), encoded by BCERE0027_RS04330.
- ATP + Cob(I)yrinate a,c diamide + H+ → Adenosyl cobyrinate diamide + triphosphate(5-) in the cytosol. cob(I)yrinic acid a,c-diamide adenosyltransferase (EC 2.5.1.17), encoded by 526991.3.4733_31.peg.
- N1-(5-Phospho-alpha-D-ribosyl)-5,6-dimethylbenzimidazole + H2O → phosphate + N1-(alpha-D-ribosyl)-5,6-dimethylbenzimidazole in the cytosol. alpha-ribazole 5-phosphate phosphatase (EC 3.1.3.-), no gene assigned.